PWY1ZNC-1 in an organism or community that the file does not name
Subsystem of GCA_900106755.1 (dienerlab/2026_strain_course), a genome-scale metabolic model of an organism or community that the file does not name. It holds 4 reactions and 3 genes.

- ATP + Sulfate <=> PPi + APS in the cytosol. ATP:sulfate adenylyltransferase (EC 2.7.7.4), encoded by FNNN01000021_1_22 and FNNN01000021_1_23.
- ATP + APS => H+ + ADP + 3-phosphoadenylylsulfate in the cytosol. ATP:adenylylsulfate 3'-phosphotransferase (EC 2.7.1.25), encoded by FNNN01000021_1_24.
- ATP + Selenate => H+ + PPi + Adenylylselenate in the cytosol. ATP:selenate adenylyltransferase (EC 2.7.7.4), encoded by FNNN01000021_1_22 and FNNN01000021_1_23.
- ATP + Adenylylselenate => H+ + ADP + 3'-Phosphoadenylylselenate in the cytosol. ATP:adenylylsulfate 3'-phosphotransferase (EC 2.7.1.25), encoded by FNNN01000021_1_24.